iNX1344_original (zoey-rw/soil_microbe_GEMs): Histidine metabolism
Organism: an organism or community that the file does not name
20 reactions and 32 genes.

- M00063 + M02471 => 2 M00079 + M00025 + M02414 + M02418 in the cytosol. Rnxatu0675, encoded by Atu0039 and Atu0041. Closed in the default model.
- M00025 + M01070 => M00026 + M00941 in the cytosol. Rnxatu0682, encoded by Atu1011 or Atu3612.
- M00001 + M00941 => M00079 + M00009 + M00763 in the cytosol. Rnxatu0668, encoded by Atu3885. Closed in the default model.
- M00079 + M00001 + M00416 => M00025 + M00459 in the cytosol. FGLU, encoded by Atu3932. Closed in the default model.
- M00003 + M00763 => M00079 + M00004 + M01458 in the cytosol. Rnxatu0665, encoded by Atu0537. Closed in the default model.
- M00004 + M00474 => M00079 + M00003 + M00398 in the cytosol. Dihydrofolate reductase, encoded by Atu2046. Closed in the default model.
- M00001 + M00003 + M01458 => 2 M00079 + M00004 + M00134 in the cytosol. Rnxatu0664, encoded by Atu0537. Closed in the default model.
- M00134 => M00014 + M00700 in the cytosol. HISD, encoded by Atu3933 and Atu3803. Closed in the default model.
- M00014 + M00903 => M00001 + M00416 in the cytosol. Rnxatu0666, encoded by Atu3935.
- M00001 + M00416 => M00025 + M00459 in the cytosol. N Formimino L glutamate formiminohydrolase, encoded by Atu2823. Closed in the default model.
- M00001 + M00700 => M00079 + M02129 in the cytosol. Rnxatu0670, encoded by Atu3931. Closed in the default model.
- M00001 + M02129 => M00079 + M00416 in the cytosol. IZPN, encoded by Atu3934. Closed in the default model.
- M00001 + M00903 => M00025 + M00057 in the cytosol. Rnxatu0673, encoded by Atu3932 or Atu5297 or Atu3884. Closed in the default model.
- M00001 + M01748 => M02468 in the cytosol. Rnxatu0674, encoded by (Atu0038 and Atu1750) or Atu4675. Closed in the default model.
- M00001 + M01747 => 2 M00079 + M00013 + M01748 in the cytosol. Rnxatu0676, encoded by Atu0038 and Atu1750. Closed in the default model.
- M00013 + M01747 => M00002 + M00118 in the cytosol. Rnxatu0667, encoded by Atu0679 and Atu0678.
- M00001 + M00006 + M00517 => 2 M00079 + M00005 + M00327 in the cytosol. Rnxatu0680, encoded by Atu4849 or Atu2224 or Atu3959 or Atu4241 or Atu3950 or Atu3403 or Atu3401 or Atu5228 or Atu2139. Closed in the default model.
- M00014 + M00404 => M00078 in the cytosol. Rnxatu0671, encoded by Atu3933 or Atu3803.
- M02414 => M00001 + M01070 in the cytosol. Rnxatu0672, encoded by Atu0043. Closed in the default model.
- M02471 => M00079 + M02468 in the cytosol. Rnxatu0681, encoded by Atu0040.

Genes: Atu2823, Atu0537, Atu3935, Atu0679, Atu0678, Atu3885, Atu3932, Atu3931, Atu3933, Atu3803, Atu0043, Atu5297, Atu3884, Atu0038, Atu1750, Atu4675, Atu0039, Atu0041, Atu2046, Atu3934, Atu4849, Atu2224, Atu3959, Atu4241, Atu3950, Atu3403, Atu3401, Atu5228, Atu2139, Atu0040, Atu1011, Atu3612